AGORA2 Salmonella enterica subsp enterica serovar Agona str 15 H 03: Lysine metabolism
Organism: Salmonella enterica subsp enterica serovar Agona str 15 H 03
22 reactions and 24 genes.

1. 2-oxodipate:lipoamide 2-oxidoreductase(decarboxylating and acceptor-succinylating)
   2-oxoadipate(2-) + CoA + NAD+ => CO2 + glutaryl-CoA(5-) + NADH  (cytosol)
   Genes: WP_000972961.1

2. Lysine biosynthesis AAA pathway 2/AcetylCoA to Lysine
   N2-Acetyl-L-aminoadipyl-delta-phosphate + NADPH => N2-Acetyl-L-aminoadipate semialdehyde + NADP+ + phosphate  (cytosol)
   Genes: WP_001289141.1 or WP_000799940.1 or SA15_RS11995

3. N2-(D-1-carboxylethyl)-L-lysine:NADP+ oxidoreductase (L-lysine-forming)
   H2O + Lysopine + NADP+ <=> H+ + L-lysine + NADPH + Pyruvate  (cytosol)
   Genes: WP_000412193.1 or SA15_RS09880

4. Lysine 2,3-aminomutase (EC 5.4.3.2)
   L-lysine <=> (3S)-3,6-Diaminohexanoate  (cytosol)
   Genes: SA15_RS17975

5. lysine decarboxylase, EC 4.1.1.18
   H+ + L-lysine => 1,5-Diaminopentane + CO2  (cytosol)
   Genes: (WP_000978690.1 or WP_001278580.1) or SA15_RS13180 or SA15_RS26100

6. Cadaverine aminotranferase
   1,5-Diaminopentane + 2-Oxoglutarate => L-glutamate + H2O + H+ + Piperideine  (cytosol)

7. 5-aminopentanoate:2-oxoglutarate aminotransferase, EC 2.6.1.48
   5-Aminopentanoate + 2-Oxoglutarate <=> L-glutamate + 5-Oxopentanoate  (cytosol)

8. succinyldiaminopimelate transaminase, EC 2.6.1.17
   2-Oxoglutarate + N-Succinyl-LL-2,6-diaminoheptanedioate <=> L-glutamate + N-Succinyl-2-L-amino-6-oxoheptanedioate  (cytosol)
   Genes: 1265680.3.1737_8.peg

9. glutarate-semialdehyde:NAD+ oxidoreductase, EC 1.2.1.20
   H2O + NAD+ + 5-Oxopentanoate <=> Glutarate + 2 H+ + NADH  (cytosol)

10. glutaryl-CoA synthetase, EC 6.2.1.6
   ATP + CoA + Glutarate => ADP + glutaryl-CoA(5-) + phosphate  (cytosol)

11. Piperideine dehydrogenase, EC 1.5.1
   2 H2O + NAD+ + Piperideine => 5-Aminopentanoate + H+ + NADH  (cytosol)

12. Lysine racemase
   L-lysine <=> D-lysine  (cytosol)
   Genes: SA15_RS20895 or SA15_RS24585

13. D-2,6-Diaminohexanoic acid 5,6-aminomutase
   D-lysine <=> 2,5-Diaminohexanoate  (cytosol)
   Genes: WP_000045270.1

14. 4-hydroxy-tetrahydrodipicolinate synthase
   L-Aspartate 4-semialdehyde + Pyruvate <=> 4-hydroxy-tetrahydrodipicolinate + H2O + H+  (cytosol)
   Genes: 1265680.3.1486.peg

15. 4-hydroxy-tetrahydrodipicolinate reductase
   4-hydroxy-tetrahydrodipicolinate + H+ + NADH <=> H2O + NAD+ + 2,3,4,5-Tetrahydrodipicolinate  (cytosol)
   Genes: 1265680.3.329.peg

16. tetrahydrodipicolinate succinylase, EC 2.3.1.117
   H2O + Succinyl-CoA + 2,3,4,5-Tetrahydrodipicolinate => CoA + N-Succinyl-2-L-amino-6-oxoheptanedioate  (cytosol)
   Genes: 1265680.3.4309.peg

17. N-acetyl-L,L-diaminopimelate deacetylase, EC 3.5.1.47
   H2O + N6-Acetyl-LL-2,6-diaminoheptanedioate <=> LL-2,6-Diaminoheptanedioate + Acetate  (cytosol)
   Genes: 1265680.3.3922_17.peg

18. diaminopimelate epimerase, EC 5.1.1.7
   LL-2,6-Diaminoheptanedioate <=> meso-2,6-Diaminoheptanedioate  (cytosol)
   Genes: WP_001160671.1 or SA15_RS24420

19. diaminopimelate decarboxylase, EC 4.1.1.20
   meso-2,6-Diaminoheptanedioate + H+ => CO2 + L-lysine  (cytosol)
   Genes: 1265680.3.2810_21.peg

20. HMR 6975, EC 2.1.1.43
   S-Adenosyl-L-methionine + Peptidyl-L-lysine => Protein N6-Methyl-L-Lysine + S-Adenosyl-L-homocysteine  (cytosol)
   Genes: SA15_RS23255

21. S-Adenosyl-L-Methionine:Cytochrome-C-L-Lysine N6-Methyltransferase, EC 2.1.1.43
   Protein N6-Methyl-L-Lysine + S-Adenosyl-L-methionine => Protein N6,N6-dimethyl-L-lysine + S-Adenosyl-L-homocysteine  (cytosol)
   Genes: SA15_RS23255

22. succinyl-diaminopimelate desuccinylase, EC 3.5.1.18
   H2O + N-Succinyl-LL-2,6-diaminoheptanedioate => LL-2,6-Diaminoheptanedioate + Succinate  (cytosol)
   Genes: 1265680.3.1492.peg

Genes: WP_000972961.1, 1265680.3.329.peg, 1265680.3.1486.peg, WP_001289141.1, WP_000799940.1, SA15_RS11995, WP_000412193.1, SA15_RS09880, WP_000045270.1, 1265680.3.3922_17.peg, 1265680.3.2810_21.peg, WP_001160671.1, SA15_RS24420, SA15_RS23255, SA15_RS17975, WP_000978690.1, WP_001278580.1, SA15_RS13180, SA15_RS26100, SA15_RS20895, SA15_RS24585, 1265680.3.1492.peg, 1265680.3.1737_8.peg, 1265680.3.4309.peg